Cardiolipin Biosynthesis CL(13:0/i-16:0/a-21:0/a-25:0) (SMP0198141)

Organism: Homo sapiens
Category: Metabolic

Summary:
Cardiolipin (CL) is an important component of the inner mitochondrial membrane where it constitutes about 20% of the total lipid composition. It is essential for the optimal function of numerous enzymes that are involved in mitochondrial energy metabolism (Wikipedia). Cardiolipin biosynthesis occurs mainly in the mitochondria, but there also exists an alternative synthesis route for CDP-diacylglycerol that takes place in the endoplasmic reticulum. This second route may supplement this pathway. All membrane-localized enzymes are coloured dark green in the image. First, dihydroxyacetone phosphate (or glycerone phosphate) from glycolysis is used by the cytosolic enzyme glycerol-3-phosphate dehydrogenase [NAD(+)] to synthesize sn-glycerol 3-phosphate. Second, the mitochondrial outer membrane enzyme glycerol-3-phosphate acyltransferase esterifies an acyl-group to the sn-1 position of sn-glycerol 3-phosphate to form 1-acyl-sn-glycerol 3-phosphate (lysophosphatidic acid or LPA). Third, the enzyme 1-acyl-sn-glycerol-3-phosphate acyltransferase converts LPA into phosphatidic acid (PA or 1,2-diacyl-sn-glycerol 3-phosphate) by esterifying an acyl-group to the sn-2 position of the glycerol backbone. PA is then transferred to the inner mitochondrial membrane to continue cardiolipin synthesis. Fourth, magnesium-dependent phosphatidate cytidylyltransferase catalyzes the conversion of PA into CDP-diacylglycerol. Fifth, CDP-diacylglycerol--glycerol-3-phosphate 3-phosphatidyltransferase synthesizes phosphatidylglycerophosphate (PGP). Sixth, phosphatidylglycerophosphatase and protein-tyrosine phosphatase dephosphorylates PGP to form phosphatidylglycerol (PG). Last, cardiolipin synthase catalyzes the synthesis of cardiolipin by transferring a phosphatidyl group from a second CDP-diacylglycerol to PG. It requires a divalent metal cation cofactor.

Proteins:
Glycerol-3-phosphate dehydrogenase [NAD(+)], cytoplasmic (GPD1, P21695); 1-Acyl-sn-glycerol-3-phosphate acyltransferase epsilon (AGPAT5, Q9NUQ2); Phosphatidate cytidylyltransferase 2 (CDS2, O95674); CDP-diacylglycerol--glycerol-3-phosphate 3-phosphatidyltransferase, mitochondrial (PGS1, Q32NB8); Phosphatidylglycerophosphatase and protein-tyrosine phosphatase 1 (PTPMT1, Q8WUK0); Cardiolipin synthase (CRLS1, Q9UJA2); Glycerol-3-phosphate acyltransferase

Genes in the diagram:
GPAM

Metabolites:
CDP-DG(a-21:0/a-25:0); Coenzyme A; Cytidine monophosphate; Cytidine triphosphate; Dihydroxyacetone phosphate; Glycerol 3-phosphate; Hydrogen Ion; Isohexadecanoyl-CoA; NAD; NADH; PG(16:0/16:0); Phosphate; Pyrophosphate; Tridecanoyl-CoA; Water

Reactions among these elements:
1. Dihydroxyacetone phosphate + NADH => Glycerol 3-phosphate + NAD; enzyme: Glycerol-3-phosphate dehydrogenase [NAD(+)], cytoplasmic (GPD1)

References:
PMID 16678169, PMID 21173190, PMID 22409430, PMID 18238778, PMID 24549054, PMID 7772607, PMID 14702039, PMID 17974005